Path2Models BMID000000142331: Carotenoid biosynthesis
Organism: Candidatus Portiera aleyrodidarum BT-QVLC
9 reactions and 2 genes.
The model assigns no subsystems; reactions are grouped by the KEGG pathway of their KEGG reaction, so a group may be only a fragment of its pathway. Arrows are two-way because the pipeline did not curate directions.

1. carotenoid beta-end group lyase (decyclizing), EC 5.5.1.19
   all-trans-beta-carotene <=> gamma-carotene  (intracellular)
   Genes: C548_251

2. carotenoid beta-end group lyase (decyclizing), EC 5.5.1.19
   lycopene <=> gamma-carotene  (intracellular)
   Genes: C548_251

3. carotenoid beta-end group lyase (decyclizing), EC 5.5.1.-, 5.5.1.19
   delta-carotene <=> alpha-carotene  (intracellular)
   Genes: C548_251

4. carotenoid beta-end group lyase (decyclizing), EC 5.5.1.19
   beta-zeacarotene <=> 7,8-Dihydro-beta-carotene  (intracellular)
   Genes: C548_251

5. carotenoid beta-end group lyase (decyclizing), EC 5.5.1.-, 5.5.1.19
   neurosporene <=> beta-zeacarotene  (intracellular)
   Genes: C548_251

6. 15-cis-phytoene:acceptor oxidoreductase, EC 1.3.99.-, 1.3.99.28, 1.3.99.29, 1.3.99.30, 1.3.99.31
   15-cis-phytoene + an oxidized electron acceptor <=> all-trans-phytofluene + AH2  (intracellular)
   Genes: C548_253

7. 15-cis-phytoene:acceptor oxidoreductase, EC 1.3.5.5, 1.3.99.-, 1.3.99.28, 1.3.99.29, 1.3.99.30, 1.3.99.31
   all-trans-zeta-carotene + AH2 <=> all-trans-phytofluene + an oxidized electron acceptor  (intracellular)
   Genes: C548_253

8. Neurosporene, hydrogen-donor:oxygen oxidoreductase, EC 1.3.5.6, 1.3.99.26, 1.3.99.30, 1.3.99.31
   2 H2O + lycopene + an oxidized electron acceptor <=> AH2 + dioxygen + neurosporene  (intracellular)
   Genes: C548_253

9. zeta-Carotene, hydrogen-donor:oxygen oxidoreductase, EC 1.3.5.6, 1.3.99.26, 1.3.99.28, 1.3.99.30, 1.3.99.31
   2 H2O + an oxidized electron acceptor + neurosporene <=> all-trans-zeta-carotene + AH2 + dioxygen  (intracellular)
   Genes: C548_253

Genes: C548_251, C548_253